Path2Models BMID000000142036: Sulfur metabolism
Organism: Danio rerio
6 reactions and 6 genes.
The model assigns no subsystems; reactions are grouped by the KEGG pathway of their KEGG reaction, so a group may be only a fragment of its pathway. Arrows are two-way because the pipeline did not curate directions.

reaction | equation | compartment | EC | gene rule | PMID
ATP:adenylylsulfate 3'-phosphotransferase | H(+) + 3'-phosphoadenosine-5'-phosphosulfate + ADP ⇌ adenosine 5'-phosphosulfate + ATP | intracellular | 2.7.1.25 | papss1 or papss2a or papss2b or bpnt1 or bpnt2 | -
ATP:sulfate adenylyltransferase | H(+) + ATP + sulfate ⇌ diphosphate(3-) + adenosine 5'-phosphosulfate | intracellular | 2.7.7.4 | papss1 or papss2a or papss2b | -
3'-Phospho-5'-adenylyl sulfate 3'-phosphohydrolase | H2O + 3'-phosphoadenosine-5'-phosphosulfate ⇌ adenosine 5'-phosphosulfate + phosphate | intracellular | 3.1.3.7 | bpnt1 or bpnt2 or papss1 or papss2a or papss2b | -
ADP:sulfate adenylyltransferase | H(+) + sulfate + ADP ⇌ adenosine 5'-phosphosulfate + phosphate | intracellular | 2.7.7.5 | papss1 or papss2a or papss2b | -
Adenylylsulfate sulfohydrolase | H2O + adenosine 5'-phosphosulfate ⇌ 2 H(+) + AMP + sulfate | intracellular | 3.6.2.1 | papss1 or papss2a or papss2b | -
3'-phosphoadenylyl-sulfate sulfohydrolase | H2O + 3'-phosphoadenosine-5'-phosphosulfate ⇌ 2 H(+) + adenosine 3',5'-bisphosphate + sulfate | intracellular | 2.8.2.-, 3.6.1.9, 3.6.2.2 | enpp1 | -